One subsystem of 425941.89 (emmamglass/ProbioticsAndWomensHealth), a genome-scale metabolic model of Hoylesella nanceiensis: 3 reactions and 5 genes.
The model file names no subsystems; reactions are grouped by the subsystem or pathway that their identifiers have in BiGG, VMH, KEGG or MetaCyc, so a group may be only a fragment of its pathway.
Identifiers like pro:HMPREF0669_00756 are KEGG genes, often of other species, which seem to stand in for this genome's matching genes.

1. Phosphoglycolate Phosphatase, Glyoxysomal, EC 3.1.3.18
   2-Phosphoglycolate + H2O → Glycolate + Phosphate  (cytosol)
   Genes: pro:HMPREF0669_00756 or pfus:ADJ77_11690 or pro:HMPREF0669_00234

2. Glycolate dehydrogenase (NAD), EC 1.1.1.26, 1.1.1.29, 1.1.99.14
   NAD + Glycolate ⇌ Glyoxalate + NADH + H+  (cytosol)
   Genes: pro:HMPREF0669_01294

3. Aminomethyltransferase, EC 1.4.4.2, 1.8.1.4, 2.1.2.10
   NAD + Glycine + Tetrahydrofolate ⇌ NADH + CO2 + NH3 + 5-10-Methylenetetrahydrofolate  (cytosol)
   Genes: wma:WM2015_2613

Subsystem: Glyoxylate and dicarboxylate metabolism